One subsystem of Saccharomyces cerevisiae-O-971.6200882588859 (SandraCastilloPriego/CarveFungi), a genome-scale metabolic model of Saccharomyces cerevisiae: 3 reactions and 2 genes.
The model file names no subsystems; reactions are grouped by the subsystem or pathway that their identifiers have in BiGG, VMH, KEGG or MetaCyc, so a group may be only a fragment of its pathway.

- ATP(4-) + riboflavin(1-) -> ADP(3-) + FMN(3-) + H+ in the cytosol. ATP:riboflavin 5'-phosphotransferase (2.7.1.26), encoded by NP_010522.1.
- ATP(4-) + FMN(3-) + H+ -> FAD(3-) + diphosphate(3-) in the cytosol. ATP:FMN adenylyltransferase (2.7.7.2), encoded by NP_010239.1.
- FMN(3-) + water -> hydrogenphosphate + riboflavin(1-) in the extracellular. riboflavin-5-phosphate phosphohydrolase (3.1.3.2) (EC 3.1.3.102), no gene assigned.

Genes: NP_010522.1, NP_010239.1

Subsystem: Riboflavin metabolism